Biosynthesis of cofactors - Pectobacterium polonicum (part 2 of 2)
KEGG pathway ppoo01240
Organism: Pectobacterium polonicum (Prokaryotes > Bacteria > Enterobacteria > Pectobacterium)
The steps and any description are KEGG's general ones. This genome's genes are matched to them by orthology.
Only part of this genome's gene assignments is listed here.

[Thiamine biosynthesis, prokaryotes, AIR (+ DXP/tyrosine) => TMP/TPP (module M00127, complete in this genome)]
(2) Adenylyl-[sulfur-carrier protein] => Thiocarboxy-[sulfur-carrier protein]. [Enzyme]-S-sulfanylcysteine + Adenylyl-[sulfur-carrier protein] + Reduced acceptor <=> AMP + Thiocarboxy-[sulfur-carrier protein] + [Enzyme]-cysteine + Acceptor (R07461, EC 2.8.1.4). Catalysed by tRNA uracil 4-sulfurtransferase: thiI (LW347_05795).
(3) New starting compound: L-Tyrosine => Iminoglycine. L-Tyrosine + S-Adenosyl-L-methionine + Reduced acceptor <=> Iminoglycine + 4-Cresol + 5'-Deoxyadenosine + L-Methionine + Acceptor (R10246, EC 4.1.99.19). Catalysed by 2-iminoacetate synthase: thiH (LW347_01360).
(4) 1-Deoxy-D-xylulose 5-phosphate + Iminoglycine + Thiocarboxy-[sulfur-carrier protein] => 2-[(2R,5Z)-2-Carboxy-4-methylthiazol-5(2H)-ylidene]ethyl phosphate. Reaction R10247.
(5) 2-[(2R,5Z)-2-Carboxy-4-methylthiazol-5(2H)-ylidene]ethyl phosphate => 2-(2-Carboxy-4-methylthiazol-5-yl)ethyl phosphate. Reaction R09977.
(6) New starting compound: Aminoimidazole ribotide => 4-Amino-2-methyl-5-(phosphooxymethyl)pyrimidine. Aminoimidazole ribotide + S-Adenosyl-L-methionine <=> 4-Amino-2-methyl-5-(phosphooxymethyl)pyrimidine + 5'-Deoxyadenosine + L-Methionine + Formate + CO (R03472, EC 4.1.99.17). Catalysed by phosphomethylpyrimidine synthase: thiC (LW347_01385).
(7) 4-Amino-2-methyl-5-(phosphooxymethyl)pyrimidine => 4-Amino-5-hydroxymethyl-2-methylpyrimidine diphosphate. ATP + 4-Amino-2-methyl-5-(phosphooxymethyl)pyrimidine <=> ADP + 4-Amino-5-hydroxymethyl-2-methylpyrimidine diphosphate (R04509, EC 2.7.4.7). Catalysed by hydroxymethylpyrimidine/phosphomethylpyrimidine kinase: thiD (LW347_15175).
(8) 4-Amino-5-hydroxymethyl-2-methylpyrimidine diphosphate + 2-(2-Carboxy-4-methylthiazol-5-yl)ethyl phosphate => Thiamin monophosphate. 4-Amino-5-hydroxymethyl-2-methylpyrimidine diphosphate + 2-(2-Carboxy-4-methylthiazol-5-yl)ethyl phosphate <=> Thiamin monophosphate + Diphosphate + CO2 (R10712, EC 2.5.1.3). Catalysed by thiamine-phosphate pyrophosphorylase: thiE (LW347_01380).
(9) Thiamin monophosphate => Thiamin diphosphate. ATP + Thiamin monophosphate <=> ADP + Thiamin diphosphate (R00617, EC 2.7.4.16). Catalysed by thiamine-monophosphate kinase: thiL (LW347_05775).

[De novo pyrimidine biosynthesis, glutamine (+ PRPP) => UMP (module M00051, complete in this genome)]
(1) L-Glutamine => Carbamoyl phosphate. 2 ATP + L-Glutamine + HCO3- + H2O <=> 2 ADP + Orthophosphate + L-Glutamate + Carbamoyl phosphate (R00575, EC 6.3.5.5). Catalysed by carbamoyl-phosphate synthase large subunit: carB (LW347_18500); carbamoyl-phosphate synthase small subunit: carA (LW347_18505).
(2) Carbamoyl phosphate => N-Carbamoyl-L-aspartate. Carbamoyl phosphate + L-Aspartate <=> Orthophosphate + N-Carbamoyl-L-aspartate (R01397, EC 2.1.3.2). Catalysed by aspartate carbamoyltransferase catalytic subunit: pyrB (LW347_02220); aspartate carbamoyltransferase regulatory subunit: pyrI (LW347_02215).
(3) N-Carbamoyl-L-aspartate => (S)-Dihydroorotate. (S)-Dihydroorotate + H2O <=> N-Carbamoyl-L-aspartate (R01993, EC 3.5.2.3). Catalysed by dihydroorotase: pyrC (LW347_12770).
(4) (S)-Dihydroorotate => Orotate. (S)-Dihydroorotate + Quinone <=> Orotate + Hydroquinone (R01868, EC 1.3.5.2). Catalysed by dihydroorotate dehydrogenase: pyrD (LW347_09340).
(5) Orotate + 5-Phospho-alpha-D-ribose 1-diphosphate => Orotidine 5'-phosphate. Orotidine 5'-phosphate + Diphosphate <=> Orotate + 5-Phospho-alpha-D-ribose 1-diphosphate (R01870, EC 2.4.2.10). Catalysed by orotate phosphoribosyltransferase: pyrE (LW347_20895).
(6) Orotidine 5'-phosphate => UMP. Orotidine 5'-phosphate <=> UMP + CO2 (R00965, EC 4.1.1.23). Catalysed by orotidine-5'-phosphate decarboxylase: pyrF (LW347_11905).

[Pyrimidine ribonucleotide biosynthesis, UMP => UDP/UTP,CDP/CTP (module M00052, complete in this genome)]
(1) UMP <=> UDP. ATP + UMP <=> ADP + UDP (R00158, EC 2.7.4.22). Catalysed by uridylate kinase: pyrH (LW347_05385).
(2) UDP <=> UTP. ATP + UDP <=> ADP + UTP (R00156, EC 2.7.4.6). Catalysed by nucleoside-diphosphate kinase: ndk (LW347_15365).
(3) UTP => CTP. ATP + UTP + Ammonia <=> ADP + Orthophosphate + CTP (R00571, EC 6.3.4.2). Catalysed by CTP synthase: pyrG (LW347_17180). Alternatively: ATP + UTP + L-Glutamine + H2O <=> ADP + Orthophosphate + CTP + L-Glutamate (R00573, EC 6.3.4.2). Catalysed by CTP synthase: pyrG.
(4) CTP <=> CDP. ATP + CDP <=> ADP + CTP (R00570, EC 2.7.4.6). Catalysed by nucleoside-diphosphate kinase: ndk.

[NAD biosynthesis, aspartate => quinolinate => NAD (module M00115, complete in this genome)]
(1) L-Aspartate => Iminoaspartate. L-Aspartate + Oxygen <=> Iminoaspartate + Hydrogen peroxide (R00481, EC 1.4.3.16). Catalysed by L-aspartate oxidase: nadB (LW347_15655).
(2) Iminoaspartate => Quinolinate. Quinolinate + 2 H2O + Orthophosphate <=> Iminoaspartate + Glycerone phosphate (R04292, EC 2.5.1.72). Catalysed by quinolinate synthase: nadA (LW347_06905).
(3) Quinolinate => Nicotinate D-ribonucleotide. Nicotinate D-ribonucleotide + Diphosphate + CO2 <=> Quinolinate + 5-Phospho-alpha-D-ribose 1-diphosphate (R03348, EC 2.4.2.19). Catalysed by nicotinate-nucleotide pyrophosphorylase (carboxylating): nadC (LW347_18150).
(4) Nicotinate D-ribonucleotide => Deamino-NAD+. ATP + Nicotinate D-ribonucleotide <=> Diphosphate + Deamino-NAD+ (R03005, EC 2.7.7.18). Catalysed by nicotinate-nucleotide adenylyltransferase: nadD (LW347_06530).
(5) Deamino-NAD+ => NAD+. ATP + Deamino-NAD+ + Ammonia <=> AMP + Diphosphate + NAD+ (R00189, EC 6.3.1.5). Catalysed by NAD+ synthase: nadE (LW347_09930).

[Pantothenate biosynthesis, valine/L-aspartate => pantothenate (module M00119, complete in this genome)]
(1) L-Valine <=> 3-Methyl-2-oxobutanoic acid. L-Valine + 2-Oxoglutarate <=> 3-Methyl-2-oxobutanoic acid + L-Glutamate (R01214, EC 2.6.1.42). Catalysed by branched-chain amino acid aminotransferase: LW347_01080, LW347_13875.
(2) 3-Methyl-2-oxobutanoic acid => 2-Dehydropantoate. 5,10-Methylenetetrahydrofolate + 3-Methyl-2-oxobutanoic acid + H2O <=> Tetrahydrofolate + 2-Dehydropantoate (R01226, EC 2.1.2.11). Catalysed by 3-methyl-2-oxobutanoate hydroxymethyltransferase: panB (LW347_15875).
(3) 2-Dehydropantoate => (R)-Pantoate. (R)-Pantoate + NADP+ <=> 2-Dehydropantoate + NADPH + H+ (R02472, EC 1.1.1.169). Catalysed by 2-dehydropantoate 2-reductase: panE (LW347_05805).
(4) New starting compound: L-Aspartate => beta-Alanine. L-Aspartate <=> beta-Alanine + CO2 (R00489, EC 4.1.1.11). Catalysed by aspartate 1-decarboxylase: panD (LW347_15885).
(5) (R)-Pantoate + beta-Alanine => Pantothenate. ATP + (R)-Pantoate + beta-Alanine <=> AMP + Diphosphate + Pantothenate (R02473, EC 6.3.2.1). Catalysed by pantoate--beta-alanine ligase: panC (LW347_15880).

[Coenzyme A biosynthesis, pantothenate => CoA (module M00120, complete in this genome)]
(1) Pantothenate => D-4'-Phosphopantothenate. ATP + Pantothenate <=> ADP + D-4'-Phosphopantothenate (R03018, EC 2.7.1.33). Catalysed by type I pantothenate kinase: coaA (LW347_01275).
(2) D-4'-Phosphopantothenate => (R)-4'-Phosphopantothenoyl-L-cysteine. CTP + D-4'-Phosphopantothenate + L-Cysteine <=> CMP + Diphosphate + (R)-4'-Phosphopantothenoyl-L-cysteine (R04231, EC 6.3.2.5). Catalysed by phosphopantothenoylcysteine decarboxylase / phosphopantothenate---cysteine ligase: coaBC (LW347_20880).
(3) (R)-4'-Phosphopantothenoyl-L-cysteine => Pantetheine 4'-phosphate. (R)-4'-Phosphopantothenoyl-L-cysteine <=> Pantetheine 4'-phosphate + CO2 (R03269, EC 4.1.1.36). Catalysed by phosphopantothenoylcysteine decarboxylase / phosphopantothenate---cysteine ligase: coaBC.
(4) Pantetheine 4'-phosphate => Dephospho-CoA. ATP + Pantetheine 4'-phosphate <=> Diphosphate + Dephospho-CoA (R03035, EC 2.7.7.3). Catalysed by pantetheine-phosphate adenylyltransferase: coaD (LW347_20850).
(5) Dephospho-CoA => CoA. ATP + Dephospho-CoA <=> ADP + CoA (R00130, EC 2.7.1.24). Catalysed by dephospho-CoA kinase: coaE (LW347_18175).

[Biotin biosynthesis, pimeloyl-ACP/CoA => biotin (module M00123, complete in this genome)]
(1) Pimeloyl-[acyl-carrier protein] => 8-Amino-7-oxononanoate. Pimeloyl-[acyl-carrier protein] + L-Alanine <=> 8-Amino-7-oxononanoate + Acyl-carrier protein + CO2 (R10124, EC 2.3.1.47). Catalysed by 8-amino-7-oxononanoate synthase: bioF (LW347_08045).
(2) New starting compound: Pimeloyl-CoA => 8-Amino-7-oxononanoate. Pimeloyl-CoA + L-Alanine <=> 8-Amino-7-oxononanoate + CoA + CO2 (R03210, EC 2.3.1.47). Catalysed by 8-amino-7-oxononanoate synthase: bioF.
(3) 8-Amino-7-oxononanoate => 7,8-Diaminononanoate. S-Adenosyl-L-methionine + 8-Amino-7-oxononanoate <=> S-Adenosyl-4-methylthio-2-oxobutanoate + 7,8-Diaminononanoate (R03231, EC 2.6.1.62). Catalysed by adenosylmethionine---8-amino-7-oxononanoate aminotransferase: bioA (LW347_08035).
(4) 7,8-Diaminononanoate => Dethiobiotin. ATP + 7,8-Diaminononanoate + CO2 <=> ADP + Orthophosphate + Dethiobiotin (R03182, EC 6.3.3.3). Catalysed by dethiobiotin synthetase: bioD (LW347_08055), bioD (LW347_10680).
(5) Dethiobiotin => Biotin. Dethiobiotin + Sulfur donor + 2 S-Adenosyl-L-methionine + 2 e- + 2 H+ <=> Biotin + 2 L-Methionine + 2 5'-Deoxyadenosine (R01078, EC 2.8.1.6). Catalysed by biotin synthase: bioB (LW347_08040).

[Molybdenum cofactor biosynthesis, GTP => molybdenum cofactor (module M00880, complete in this genome)]
(1) GTP => (8S)-3',8-Cyclo-7,8-dihydroguanosine 5'-triphosphate. GTP + S-Adenosyl-L-methionine + Reduced acceptor <=> (8S)-3',8-Cyclo-7,8-dihydroguanosine 5'-triphosphate + 5'-Deoxyadenosine + L-Methionine + Acceptor (R09394, EC 4.1.99.22). Catalysed by GTP 3',8-cyclase: moaA (LW347_08085).
(2) (8S)-3',8-Cyclo-7,8-dihydroguanosine 5'-triphosphate => Precursor Z. (8S)-3',8-Cyclo-7,8-dihydroguanosine 5'-triphosphate + H2O <=> Precursor Z + Diphosphate (R11372, EC 4.6.1.17). Catalysed by cyclic pyranopterin monophosphate synthase: moaC (LW347_08095).
(3) Precursor Z => Molybdopterin. Precursor Z + 2 Thiocarboxy-[sulfur-carrier protein] <=> Molybdopterin + 2 Sulfur-carrier protein (R09395, EC 2.8.1.12). Catalysed by molybdopterin synthase catalytic subunit: moaE (LW347_08105).
(4) Molybdopterin => Adenylated molybdopterin. ATP + Molybdopterin <=> Diphosphate + Adenylated molybdopterin (R09726, EC 2.7.7.75). Catalysed by molybdopterin adenylyltransferase: moaB (LW347_08090); molybdopterin adenylyltransferase: mog (LW347_18575).
(5) Adenylated molybdopterin => Molybdoenzyme molybdenum cofactor. Adenylated molybdopterin + Molybdate <=> Molybdoenzyme molybdenum cofactor + AMP + H2O (R09735, EC 2.10.1.1). Catalysed by molybdopterin molybdotransferase: moeA (LW347_07985).

[Adenine ribonucleotide biosynthesis, IMP => ADP,ATP (module M00049, complete in this genome)]
(1) IMP => N6-(1,2-Dicarboxyethyl)-AMP. GTP + IMP + L-Aspartate <=> GDP + Orthophosphate + N6-(1,2-Dicarboxyethyl)-AMP (R01135, EC 6.3.4.4). Catalysed by adenylosuccinate synthase: LW347_18840.
(2) N6-(1,2-Dicarboxyethyl)-AMP => AMP. N6-(1,2-Dicarboxyethyl)-AMP <=> Fumarate + AMP (R01083, EC 4.3.2.2). Catalysed by adenylosuccinate lyase: purB (LW347_09770), purB (LW347_20410).
(3) AMP => ADP. ATP + AMP <=> 2 ADP (R00127, EC 2.7.4.3). Catalysed by adenylate kinase: adk (LW347_06035).
(4) ADP => ATP. ATP + NDP <=> ADP + Nucleoside triphosphate (R00331, EC 2.7.4.6). Catalysed by nucleoside-diphosphate kinase: ndk.

[Lipoic acid biosynthesis, plants and bacteria, octanoyl-ACP => dihydrolipoyl-E2/H (module M00881, complete in this genome)]
(1) Octanoyl-[acp] => [Lipoyl-carrier protein E2]-N6-octanoyl-L-lysine. Octanoyl-[acp] + Lipoyl-carrier protein E2 <=> [Lipoyl-carrier protein E2]-N6-octanoyl-L-lysine + Acyl-carrier protein (R12427, EC 2.3.1.181). Catalysed by lipoyl(octanoyl) transferase: lipB (LW347_06490).
(2) [Lipoyl-carrier protein E2]-N6-octanoyl-L-lysine => Enzyme N6-(dihydrolipoyl)lysine. [Lipoyl-carrier protein E2]-N6-octanoyl-L-lysine + [Fe-S] cluster scaffold protein carrying a [4Fe-4S]2+ cluster + 2 S-Adenosyl-L-methionine + 2 Reduced [2Fe-2S] ferredoxin + 8 H+ <=> Enzyme N6-(dihydrolipoyl)lysine + [Fe-S] cluster scaffold protein + 2 Hydrogen sulfide + 4 Fe2+ + 2 L-Methionine + 2 5'-Deoxyadenosine + 2 Oxidized [2Fe-2S] ferredoxin (R12423, EC 2.8.1.8). Catalysed by lipoyl synthase: lipA (LW347_06485).
(3) From the substrate of step 1: Octanoyl-[acp] => [Glycine cleavage system H]-N6-octanoyl-L-lysine. Octanoyl-[acp] + Glycine cleavage system H <=> [Glycine cleavage system H]-N6-octanoyl-L-lysine + Acyl-carrier protein (R12428, EC 2.3.1.181). Catalysed by lipoyl(octanoyl) transferase: lipB.
(4) [Glycine cleavage system H]-N6-octanoyl-L-lysine => Dihydrolipoylprotein. [Glycine cleavage system H]-N6-octanoyl-L-lysine + [Fe-S] cluster scaffold protein carrying a [4Fe-4S]2+ cluster + 2 S-Adenosyl-L-methionine + 2 Reduced [2Fe-2S] ferredoxin + 8 H+ <=> Dihydrolipoylprotein + [Fe-S] cluster scaffold protein + 2 Hydrogen sulfide + 4 Fe2+ + 2 L-Methionine + 2 5'-Deoxyadenosine + 2 Oxidized [2Fe-2S] ferredoxin (R12424, EC 2.8.1.8). Catalysed by lipoyl synthase: lipA.

[Glutathione biosynthesis, glutamate => glutathione (module M00118, complete in this genome)]
(1) L-Glutamate => gamma-L-Glutamyl-L-cysteine. ATP + L-Glutamate + L-Cysteine <=> ADP + Orthophosphate + gamma-L-Glutamyl-L-cysteine (R00894, EC 6.3.2.2). Catalysed by glutamate---cysteine ligase: gshA (LW347_16110).
(2) gamma-L-Glutamyl-L-cysteine => Glutathione. ATP + gamma-L-Glutamyl-L-cysteine + Glycine <=> ADP + Orthophosphate + Glutathione (R00497, EC 6.3.2.3). Catalysed by glutathione synthase: gshB (LW347_18815).

[C1-unit interconversion, prokaryotes (module M00140, partly present)]
(1) Tetrahydrofolate => 5,10-Methylenetetrahydrofolate. 5,10-Methylenetetrahydrofolate + Glycine + H2O <=> Tetrahydrofolate + L-Serine (R00945, EC 2.1.2.1). Catalysed by glycine hydroxymethyltransferase: LW347_15480, LW347_19525.
(2) 5,10-Methylenetetrahydrofolate <=> 5,10-Methenyltetrahydrofolate. 5,10-Methylenetetrahydrofolate + NADP+ <=> 5,10-Methenyltetrahydrofolate + NADPH (R01220, EC 1.5.1.5). Catalysed by methylenetetrahydrofolate dehydrogenase (NADP+) / methenyltetrahydrofolate cyclohydrolase: folD (LW347_14910).
(3) 5,10-Methenyltetrahydrofolate <=> 10-Formyltetrahydrofolate. 5,10-Methenyltetrahydrofolate + H2O <=> 10-Formyltetrahydrofolate + H+ (R01655, EC 3.5.4.9). Catalysed by methylenetetrahydrofolate dehydrogenase (NADP+) / methenyltetrahydrofolate cyclohydrolase: folD.
(4) 10-Formyltetrahydrofolate => Tetrahydrofolate. Reaction R00943.

[Further reactions]
  Cob(II)yrinate a,c diamide => Adenosyl cobyrinate a,c diamide. 2 ATP + 2 Cob(II)yrinate a,c diamide + [Reduced NADPH---hemoprotein reductase] <=> 2 Triphosphate + 2 Adenosyl cobyrinate a,c diamide + [Oxidized NADPH---hemoprotein reductase] (R12184, EC 2.5.1.17). Catalysed by cob(I)alamin adenosyltransferase: cobO (LW347_10515).
  Coproporphyrin III => Fe-coproporphyrin III. Fe-coproporphyrin III + 2 H+ <=> Coproporphyrin III + Fe2+ (R11329, EC 4.99.1.9). Catalysed by protoporphyrin/coproporphyrin ferrochelatase: hemH.
  D-Fructose 6-phosphate => D-Mannose 6-phosphate. D-Mannose 6-phosphate <=> D-Fructose 6-phosphate (R00772, EC 5.3.1.8). Catalysed by mannose-6-phosphate isomerase: manA (LW347_10650), manA (LW347_20155).
  Thiamin monophosphate => Thiamine. Thiamin monophosphate + H2O <=> Thiamine + Orthophosphate (R02135, EC 3.1.3.1). Catalysed by alkaline phosphatase: LW347_19945.
  8-Amino-7-(carboxyamino)nonanoate => Dethiobiotin. 8-Amino-7-(carboxyamino)nonanoate + ATP <=> Dethiobiotin + ADP + Orthophosphate (R12934, EC 6.3.3.3). Catalysed by dethiobiotin synthetase: bioD.
  Chorismate => 4-Amino-4-deoxychorismate. Chorismate + L-Glutamine <=> 4-Amino-4-deoxychorismate + L-Glutamate (R01716, EC 2.6.1.85). Catalysed by para-aminobenzoate synthetase component I: pabB (LW347_10090).
  4-Amino-4-deoxychorismate => 4-Aminobenzoate. 4-Amino-4-deoxychorismate <=> 4-Aminobenzoate + Pyruvate (R05553, EC 4.1.3.38). Catalysed by 4-amino-4-deoxychorismate lyase: pabC (LW347_12705).
  Phylloquinone => Phylloquinol. Phylloquinone + NADH + H+ <=> Phylloquinol + NAD+ (R03816, EC 1.6.5.2). Catalysed by NAD(P)H dehydrogenase (quinone): LW347_17360; NAD(P)H dehydrogenase (quinone): LW347_21860.
  Heme => Heme O. Heme + H2O + trans,trans-Farnesyl diphosphate <=> Heme O + Diphosphate (R07411, EC 2.5.1.141). Catalysed by heme o synthase: cyoE (LW347_05820).
  GTP => 7,8-Dihydroneopterin 3'-triphosphate. GTP + H2O <=> 7,8-Dihydroneopterin 3'-triphosphate + Formate (R00424, EC 3.5.4.16). Catalysed by GTP cyclohydrolase IA: folE.
  7,8-Dihydroneopterin 3'-triphosphate => 6-Pyruvoyltetrahydropterin. 7,8-Dihydroneopterin 3'-triphosphate <=> 6-Pyruvoyltetrahydropterin + Triphosphate (R04286, EC 4.2.3.12). Catalysed by 6-pyruvoyltetrahydropterin/6-carboxytetrahydropterin synthase: queD (LW347_17110).
  4-Methyl-5-(2-phosphooxyethyl)thiazole + 4-Amino-5-hydroxymethyl-2-methylpyrimidine diphosphate => Thiamin monophosphate. 4-Amino-5-hydroxymethyl-2-methylpyrimidine diphosphate + 4-Methyl-5-(2-phosphooxyethyl)thiazole <=> Diphosphate + Thiamin monophosphate (R03223, EC 2.5.1.3). Catalysed by thiamine-phosphate pyrophosphorylase: thiE.
  Menaquinone => Menaquinol. Menaquinone + H+ + NADH <=> Menaquinol + NAD+ (R02964, EC 1.6.5.2). Catalysed by NAD(P)H dehydrogenase (quinone): LW347_17360; NAD(P)H dehydrogenase (quinone): LW347_21860.
  NAD+ => NADP+. ATP + NAD+ <=> ADP + NADP+ (R00104, EC 2.7.1.23). Catalysed by NAD+ kinase: nadK (LW347_04000).
  Dihydrofolate <=> Folate. Dihydrofolate + NAD+ <=> Folate + NADH + H+ (R02235, EC 1.5.1.3). Catalysed by dihydrofolate reductase: folA.
  Folate => Tetrahydrofolate. Tetrahydrofolate + 2 NAD+ <=> Folate + 2 NADH + 2 H+ (R00937, EC 1.5.1.3). Catalysed by dihydrofolate reductase: folA.
  Tetrahydrofolate <=> THF-L-glutamate. ATP + Tetrahydrofolate + L-Glutamate <=> ADP + Orthophosphate + THF-L-glutamate (R00942, EC 6.3.2.17). Catalysed by dihydrofolate synthase / folylpolyglutamate synthase: folC.
  Folate => Tetrahydrofolate. Tetrahydrofolate + 2 NADP+ <=> Folate + 2 NADPH + 2 H+ (R00940, EC 1.5.1.3). Catalysed by dihydrofolate reductase: folA.
  Dihydrofolate <=> Folate. Dihydrofolate + NADP+ <=> Folate + NADPH + H+ (R02236, EC 1.5.1.3). Catalysed by dihydrofolate reductase: folA.
  4-Amino-5-hydroxymethyl-2-methylpyrimidine => 4-Amino-2-methyl-5-(phosphooxymethyl)pyrimidine. ATP + 4-Amino-5-hydroxymethyl-2-methylpyrimidine <=> ADP + 4-Amino-2-methyl-5-(phosphooxymethyl)pyrimidine (R03471, EC 2.7.1.49). Catalysed by hydroxymethylpyrimidine/phosphomethylpyrimidine kinase: thiD.
  5-(2-Hydroxyethyl)-4-methylthiazole => 4-Methyl-5-(2-phosphooxyethyl)thiazole. ATP + 5-(2-Hydroxyethyl)-4-methylthiazole <=> ADP + 4-Methyl-5-(2-phosphooxyethyl)thiazole (R04448, EC 2.7.1.50). Catalysed by hydroxyethylthiazole kinase: thiM (LW347_15180).
  Enzyme N6-(dihydrolipoyl)lysine <=> Enzyme N6-(lipoyl)lysine. Enzyme N6-(dihydrolipoyl)lysine + NAD+ <=> Enzyme N6-(lipoyl)lysine + NADH + H+ (R07618, EC 1.8.1.4). Catalysed by dihydrolipoyl dehydrogenase: lpdA (LW347_18110).
  Pyridoxal <=> Pyridoxal phosphate. ATP + Pyridoxal <=> ADP + Pyridoxal phosphate (R00174, EC 2.7.1.35). Catalysed by pyridoxine kinase: pdxY (LW347_12015).
  L-Methionine => S-Adenosyl-L-methionine. Orthophosphate + Diphosphate + S-Adenosyl-L-methionine <=> ATP + L-Methionine + H2O (R00177, EC 2.5.1.6). Catalysed by S-adenosylmethionine synthetase: metK (LW347_18795).
  Nicotinamide => Nicotinate. Nicotinamide + H2O <=> Nicotinate + Ammonia (R01268, EC 3.5.1.19). Catalysed by nicotinamidase/pyrazinamidase: pncA (LW347_10290).
  Nicotinate => Nicotinate D-ribonucleotide. Nicotinate D-ribonucleotide + Diphosphate + ADP + Orthophosphate <=> Nicotinate + 5-Phospho-alpha-D-ribose 1-diphosphate + ATP + H2O + H+ (R01724, EC 6.3.4.21). Catalysed by nicotinate phosphoribosyltransferase: pncB (LW347_09330).
  Cob(I)alamin => Cobamide coenzyme. ATP + Cob(I)alamin <=> Triphosphate + Cobamide coenzyme (R01492, EC 2.5.1.17). Catalysed by cob(I)alamin adenosyltransferase: cobO.
  Pyridoxine <=> Pyridoxine phosphate. ATP + Pyridoxine <=> ADP + Pyridoxine phosphate (R01909, EC 2.7.1.35). Catalysed by pyridoxine kinase: pdxY.
  Octanoic acid => [Lipoyl-carrier protein E2]-N6-octanoyl-L-lysine. ATP + Octanoic acid + Lipoyl-carrier protein E2 <=> [Lipoyl-carrier protein E2]-N6-octanoyl-L-lysine + AMP + Diphosphate (R12429, EC 6.3.1.20). Catalysed by lipoate---protein ligase: LW347_12535.
  7,8-Dihydrobiopterin => Tetrahydrobiopterin. Tetrahydrobiopterin + NADP+ <=> 7,8-Dihydrobiopterin + NADPH + H+ (R11765, EC 1.5.1.3). Catalysed by dihydrofolate reductase: folA.
  THF-polyglutamate <=> THF-polyglutamate. ATP + THF-polyglutamate(n) + L-Glutamate <=> ADP + Orthophosphate + THF-polyglutamate(n+1) (R04241, EC 6.3.2.17). Catalysed by dihydrofolate synthase / folylpolyglutamate synthase: folC.

[Other genes on the map]
  LW347_03375: 2-(all-trans-polyprenyl)phenol 6-hydroxylase (prephenate) accessory factor UbiT [K24843]

[Modules complete in this genome]
  Riboflavin biosynthesis, plants and bacteria, GTP => riboflavin/FMN/FAD (M00125)
  Tetrahydrofolate biosynthesis, GTP => THF (M00126)
  Thiamine biosynthesis, prokaryotes, AIR (+ DXP/tyrosine) => TMP/TPP (M00127)
  Adenine ribonucleotide biosynthesis, IMP => ADP,ATP (M00049)
  De novo pyrimidine biosynthesis, glutamine (+ PRPP) => UMP (M00051)
  Pyrimidine ribonucleotide biosynthesis, UMP => UDP/UTP,CDP/CTP (M00052)
  NAD biosynthesis, aspartate => quinolinate => NAD (M00115)
  Menaquinone biosynthesis, chorismate (+ polyprenyl-PP) => menaquinol (M00116)
  Ubiquinone biosynthesis, prokaryotes, chorismate (+ polyprenyl-PP) => ubiquinol (M00117)
  Glutathione biosynthesis, glutamate => glutathione (M00118)
  Pantothenate biosynthesis, valine/L-aspartate => pantothenate (M00119)
  Coenzyme A biosynthesis, pantothenate => CoA (M00120)
  Heme biosynthesis, plants and bacteria, glutamate => heme (M00121)
  Biotin biosynthesis, pimeloyl-ACP/CoA => biotin (M00123)
  Pyridoxal phosphate biosynthesis, erythrose-4P => pyridoxal-P (M00124)
  Pimeloyl-ACP biosynthesis, BioC-BioH pathway, malonyl-ACP => pimeloyl-ACP (M00572)
  Siroheme biosynthesis, glutamyl-tRNA => siroheme (M00846)
  Lipoic acid biosynthesis, plants and bacteria, octanoyl-ACP => dihydrolipoyl-E2/H (M00881)
  Molybdenum cofactor biosynthesis, GTP => molybdenum cofactor (M00880)
  Ubiquinone biosynthesis, O2-independent, prokaryotes, chorismate (+ polyprenyl-PP) => ubiquinol (M00989)
